One subsystem of AGORA 1.03 Propionibacterium acidipropionici ATCC 4875, a genome-scale metabolic model of Propionibacterium acidipropionici ATCC 4875: 13 reactions and 20 genes.

1. arabinose-5-phosphate isomerase, EC 5.3.1.13
   D-ribulose 5-phosphate(2-) <=> D-Arabinose 5-phosphate  (cytosol)
   Genes: g.25121.CDS.2765

2. L-arabinitol:NADP oxidoreductase
   L-arabinitol + NADP+ <=> L-arabinose + H+ + NADPH  (cytosol)
   Genes: g.25121.CDS.777 or g.25121.CDS.910 or g.25121.CDS.1581

3. L-arabinose isomerase, EC 5.3.1.4, 5.3.1.5
   L-arabinose <=> L-Ribulose  (cytosol)
   Genes: g.25121.CDS.2527 or (g.25121.CDS.966 or g.25121.CDS.422)

4. glucuronate isomerase (D-glucuronate), EC 5.3.1.12
   D-glucuronate <=> D-Fructuronate  (cytosol)
   Genes: g.25121.CDS.388 or g.25121.CDS.800 or g.25121.CDS.557

5. Mannonate oxidoreductase, EC 1.1.1.57
   D-Mannonate + NAD+ <=> D-Fructuronate + H+ + NADH  (cytosol)
   Genes: g.25121.CDS.165

6. glucuronate isomerase (D-galacturonate), EC 5.3.1.12
   D-Galacturonate <=> D-Tagaturonate  (cytosol)
   Genes: g.25121.CDS.557 or g.25121.CDS.388 or g.25121.CDS.800

7. tagaturonate reductase, EC 1.1.1.58
   D-Altronate + NAD+ <=> H+ + NADH + D-Tagaturonate  (cytosol)
   Genes: g.25121.CDS.738 or g.25121.CDS.565

8. D-mannonate hydrolyase, EC 4.2.1.8
   D-Mannonate => 2-Dehydro-3-deoxy-D-gluconate + H2O  (cytosol)
   Genes: g.25121.CDS.204

9. L-ribulose-5-phosphate 3-epimerase
   L-Ribulose 5-phosphate <=> L-Xylulose 5-phosphate  (cytosol)
   Genes: 1171373.8.peg.1735

10. L-ribulose-phosphate 4-epimerase, EC 5.1.3.4
   L-Ribulose 5-phosphate <=> D-xylulose 5-phosphate(2-)  (cytosol)
   Genes: g.25121.CDS.2983

11. Rhamnulokinase
   ATP + L-xylulose <=> ADP + H+ + L-Xylulose 1-phosphate  (cytosol)
   Genes: g.25121.CDS.973

12. UDPglucoseNAD+ oxidoreductase
   H2O + 2 NAD+ + UDPglucose <=> 3 H+ + 2 NADH + UDP-D-glucuronate  (cytosol)
   Genes: g.25121.CDS.1280

13. xylose isomerase, EC 5.3.1.5
   aldehydo-D-xylose <=> D-xylulose  (cytosol)
   Genes: g.25121.CDS.753 or g.25121.CDS.550

Subsystem: Pentose and glucuronate interconversions